One subsystem of 286138.0 (lanl/friendlyNets), a genome-scale metabolic model of uncultured Dorea sp.: 11 reactions and 7 genes.
The model file names no subsystems; reactions are grouped by the subsystem or pathway that their identifiers have in BiGG, VMH, KEGG or MetaCyc, so a group may be only a fragment of its pathway.

- H2O + GTP -> Formamidopyrimidine nucleoside triphosphate in the cytosol. GTP 8,9-hydrolase (EC 3.5.4.16), encoded by SCH67788.1.
- Formamidopyrimidine nucleoside triphosphate + H2O <-> 2,5-Diaminopyrimidine nucleoside triphosphate + Formate + H+ in the cytosol. formamidopyrimidine nucleoside triphosphate amidohydrolase (EC 3.5.4.16), encoded by SCH67788.1.
- 2,5-Diaminopyrimidine nucleoside triphosphate <-> 2,5-Diamino-6-(5'-triphosphoryl-3',4'-trihydroxy-2'-oxopentyl)- amino-4-oxopyrimidine in the cytosol. 2,5-Diaminopyrimidine nucleoside triphosphate mutase (EC 3.5.4.16), encoded by SCH67788.1.
- 2,5-Diamino-6-(5'-triphosphoryl-3',4'-trihydroxy-2'-oxopentyl)- amino-4-oxopyrimidine -> 7,8-Dihydroneopterin 3'-triphosphate + H2O in the cytosol. 2-Amino-4-hydroxy-6-(erythro-1,2,3-trihydroxypropyl) dihydropteridine triphosphate hydrolase (EC 3.5.4.16), encoded by SCH05815.1 or SCH67788.1.
- 3 H2O + 7,8-Dihydroneopterin 3'-triphosphate -> 3 Phosphate + 3 H+ + Dihydroneopterin in the cytosol. 2-Amino-4-hydroxy-6-(erythro-1,2,3-trihydroxypropyl) dihydropteridine triphosphate phosphohydrolase (alkaline optimum) (EC 3.1.3.1), encoded by SCH67753.1.
- Dihydroneopterin <-> Glycolaldehyde + 6-hydroxymethyl dihydropterin in the cytosol. 2-amino-4-hydroxy-6-(D-erythro-1,2,3-trihydroxypropyl)-7,8-dihydropteridine glycolaldehyde-lyase (EC 4.1.2.25), encoded by SCH67708.1.
- ATP + 6-hydroxymethyl dihydropterin -> AMP + H+ + 2-Amino-4-hydroxy-6-hydroxymethyl-7-8-dihydropteridinediphosphate in the cytosol. ATP:2-amino-4-hydroxy-6-hydroxymethyl-7,8-dihydropteridine 6'-pyrophosphotransferase (EC 2.7.6.3), encoded by SCH67708.1.
- ABEE + 2-Amino-4-hydroxy-6-hydroxymethyl-7-8-dihydropteridinediphosphate -> PPi + H+ + Dihydropteroate in the cytosol. 2-amino-4-hydroxy-6-hydroxymethyl-7,8-dihydropteridine-diphosphate:4-aminobenzoate 2-amino-4-hydroxydihydropteridine-6-methenyltransferase (EC 2.5.1.15), encoded by SCH67708.1 or SCH67734.1.
- ABEE + 6-hydroxymethyl dihydropterin <-> H2O + Dihydropteroate in the cytosol. 2-amino-4-hydroxy-6-hydroxymethyl-7,8-dihydropteridine:4-aminobenzoate 2-amino-4-hydroxydihydropteridine-6-methenyltransferase (EC 2.5.1.15), encoded by SCH67708.1 or SCH67734.1.
- ATP + L-Glutamate + Dihydropteroate -> ADP + Phosphate + H+ + Dihydrofolate in the cytosol. 7,8-dihydropteroate:L-glutamate ligase (ADP-forming) (EC 6.3.2.12, 6.3.2.17), encoded by (SCH43101.1 or SCH67833.1) and (SCH43101.1 or SCH67833.1).
- ATP + L-Glutamate + Tetrahydrofolate -> THF-L-glutamate + ADP + Phosphate + H+ in the cytosol. Tetrahydrofolate:L-glutamate gamma-ligase (ADP-forming) (EC 6.3.2.17), encoded by SCH43101.1 or SCH67833.1.

Subsystem: Folate biosynthesis